Cardiolipin Biosynthesis CL(8:0/10:0/i-15:0/i-19:0) (SMP0670602)

Organism: Rattus norvegicus
Category: Metabolite Pathway / Metabolic
Propagated by homology from SMP0228441

Summary:
Cardiolipin (CL) is an important component of the inner mitochondrial membrane where it constitutes about 20% of the total lipid composition. It is essential for the optimal function of numerous enzymes that are involved in mitochondrial energy metabolism (Wikipedia). Cardiolipin biosynthesis occurs mainly in the mitochondria, but there also exists an alternative synthesis route for CDP-diacylglycerol that takes place in the endoplasmic reticulum. This second route may supplement this pathway. All membrane-localized enzymes are coloured dark green in the image. First, dihydroxyacetone phosphate (or glycerone phosphate) from glycolysis is used by the cytosolic enzyme glycerol-3-phosphate dehydrogenase [NAD(+)] to synthesize sn-glycerol 3-phosphate. Second, the mitochondrial outer membrane enzyme glycerol-3-phosphate acyltransferase esterifies an acyl-group to the sn-1 position of sn-glycerol 3-phosphate to form 1-acyl-sn-glycerol 3-phosphate (lysophosphatidic acid or LPA). Third, the enzyme 1-acyl-sn-glycerol-3-phosphate acyltransferase converts LPA into phosphatidic acid (PA or 1,2-diacyl-sn-glycerol 3-phosphate) by esterifying an acyl-group to the sn-2 position of the glycerol backbone. PA is then transferred to the inner mitochondrial membrane to continue cardiolipin synthesis. Fourth, magnesium-dependent phosphatidate cytidylyltransferase catalyzes the conversion of PA into CDP-diacylglycerol. Fifth, CDP-diacylglycerol--glycerol-3-phosphate 3-phosphatidyltransferase synthesizes phosphatidylglycerophosphate (PGP). Sixth, phosphatidylglycerophosphatase and protein-tyrosine phosphatase dephosphorylates PGP to form phosphatidylglycerol (PG). Last, cardiolipin synthase catalyzes the synthesis of cardiolipin by transferring a phosphatidyl group from a second CDP-diacylglycerol to PG. It requires a divalent metal cation cofactor.

References:
PMID 15057822, PMID 22673903, PMID 15489334, PMID 15632090